C_symbiosum (DriesClose/Validation-PaRMMoSaHN): coenzyme M biosynthesis II
Organism: an organism or community that the file does not name
8 reactions and 7 genes.

1. L-Aspartate:2-oxoglutarate aminotransferase (rxn00260_c0), EC 2.6.1.1
   2-Oxoglutarate + L-Aspartate <-> L-Glutamate + Oxaloacetate  (cytosol)
   Genes: NOEMGP_12130 or NOEMGP_17970 or NOEMGP_22015

2. L-Phenylalanine:2-oxoglutarate aminotransferase (rxn00493_c0), EC 2.6.1.1, 2.6.1.57, 2.6.1.27
   2-Oxoglutarate + L-Phenylalanine <-> L-Glutamate + Phenylpyruvate  (cytosol)
   Genes: NOEMGP_12130 or NOEMGP_17970 or NOEMGP_18415 or NOEMGP_22015

3. L-Tyrosine:2-oxoglutarate aminotransferase (rxn00527_c0), EC 2.6.1.1
   2-Oxoglutarate + L-Tyrosine <-> L-Glutamate + p-hydroxyphenylpyruvate  (cytosol)
   Genes: NOEMGP_12130 or NOEMGP_17970 or NOEMGP_18415 or NOEMGP_22015

4. L-Cysteine:2-oxoglutarate aminotransferase (rxn00647_c0), EC 2.6.1.1
   2-Oxoglutarate + L-Cysteine <-> L-Glutamate + Mercaptopyruvate  (cytosol)
   Genes: NOEMGP_12130 or NOEMGP_17970 or NOEMGP_22015

5. L-Cysteate:2-oxoglutarate aminotransferase (rxn01757_c0), EC 2.6.1.1
   2-Oxoglutarate + L-Cysteate <-> L-Glutamate + 3-Sulfopyruvate  (cytosol)
   Genes: NOEMGP_12130 or NOEMGP_17970 or NOEMGP_22015

6. 3-Sulfino-L-alanine:2-oxoglutarate aminotransferase (rxn01906_c0), EC 2.6.1.1
   2-Oxoglutarate + 3-Sulfinoalanine <-> L-Glutamate + 3-Sulfinopyruvate  (cytosol)
   Genes: NOEMGP_12130 or NOEMGP_17970 or NOEMGP_22015

7. L-erythro-4-Hydroxyglutamate:2-oxoglutarate aminotransferase (rxn15507_c0), EC 2.6.1.1
   2-Oxoglutarate + (2S,4R)-2-amino-4-hydroxypentanedioate <-> L-Glutamate + (2R)-2-hydroxy-4-oxopentanedioate  (cytosol)
   Genes: NOEMGP_10650 or NOEMGP_12130 or NOEMGP_17970 or NOEMGP_22015

8. sulfopyruvate carboxy-lyase (rxn04026_c0), EC 4.1.1.79
   H+ + 3-Sulfopyruvate -> CO2 + Sulfoacetaldehyde  (cytosol)
   Genes: NOEMGP_08395 or NOEMGP_20030

Genes: NOEMGP_12130, NOEMGP_17970, NOEMGP_22015, NOEMGP_18415, NOEMGP_08395, NOEMGP_20030, NOEMGP_10650